Reactions with no subsystem in Enterococcus faecalis Merz151
Subsystem of AGORA2 Enterococcus faecalis Merz151, a genome-scale metabolic model of Enterococcus faecalis Merz151, version 2.01. It holds 11 reactions and 10 genes.

1. ATP synthase (four protons for one ATP) (ATPS4), EC 3.6.3.14
   ADP [cytosol] + 4 H+ [extracellular space] + phosphate [cytosol] => ATP [cytosol] + H2O [cytosol] + 3 H+ [cytosol]
   Genes: WOE_RS15575 and unknown genes and WOE_RS15570 and unknown gene and WOE_RS15580 and unknown gene and WOE_RS15565 and WOE_RS15560
   MetaNetX MNXR81785

2. cytochrome oxidase bd (ubiquinol-8: 2 protons) (CYTBD), EC 1.10.3.14
   2 H+ [cytosol] + 0.5 O2 [cytosol] + Ubiquinol-8 [cytosol] => H2O [cytosol] + 2 H+ [extracellular space] + Ubiquinone-8 [cytosol]
   Genes: 1169304.3.1919_19.peg or 1169304.3.1920.peg
   MetaNetX MNXR55178

3. frdo (FRDO), EC 1.18.1.2
   Reduced ferredoxin + NADP+ => Oxidized ferredoxin + H+ + NADPH  (cytosol)

4. hydrogenase (ubiquinone-8: 2 protons) (HYD1), EC 1.12.99.6
   Hydrogen [cytosol] + 2 H+ [cytosol] + Ubiquinone-8 [cytosol] => 2 H+ [extracellular space] + Ubiquinol-8 [cytosol]
   Genes: unknown genes and WOE_RS13780 and unknown gene
   MetaNetX MNXR69266

5. NADH dehydrogenase (ubiquinone-8 ) (NADH5), EC 1.6.5.3
   H+ + NADH + Ubiquinone-8 => NAD+ + Ubiquinol-8  (cytosol)
   Genes: WOE_RS05705 or WOE_RS13750
   MetaNetX MNXR83430

6. cytochrome oxidase bd (menaquinol-8: 2 protons) (CYTBD2), EC 1.10.3.12
   2 H+ [cytosol] + Menaquinol 8 [cytosol] + 0.5 O2 [cytosol] => H2O [cytosol] + 2 H+ [extracellular space] + Menaquinone 8 [cytosol]
   Genes: 1169304.3.1919_19.peg or 1169304.3.1920.peg
   MetaNetX MNXR68616

7. NADH dehydrogenase (menaquinone-8 & 0 protons) (NADH10), EC 1.6.5.3
   H+ + Menaquinone 8 + NADH => Menaquinol 8 + NAD+  (cytosol)
   Genes: WOE_RS13750 or WOE_RS05705
   MetaNetX MNXR83428

8. Trimethylamine N-oxide reductase (menaquinol 8) (TMAOR1), EC 1.6.6.9
   H+ + Menaquinol 8 + Trimethylamine N-oxide => H2O + Menaquinone 8 + trimethylamine  (cytosol)
   MetaNetX MNXR26708

9. bio1
   0.0079397 10-Formyltetrahydrofolate + 0.0079397 2-Demethylmenaquinone 8 + 0.0079397 5-Methyltetrahydrofolate + 0.0079397 acyl carrier protein + 0.0018061 Peptidoglycan polymer (n subunits) + 0.0079397 Adenosylcobalamin + 0.0018061 Anteisoheptadecanoyllipoteichoic acid (n=24), linked, unsubstituted + 0.0018061 Anteisoheptadecanoyllipoteichoic acid (n=24), linked, N-acetyl-D-glucosamine + 0.0018061 Anteisoheptadecanoyllipoteichoic acid (n=24), linked, D-alanine substituted + 0.0018061 Anteisoheptadecanoyllipoteichoic acid (n=24), linked, glucose substituted + 0.26756 L-alanine + 0.0079397 S-Adenosyl-L-methionine + 0.1934 L-arginine + 0.14833 L-asparagine + 0.14833 L-aspartate + 41.2914 ATP + 0.0079397 calcium(2+) + 0.0079397 Chloride + 0.0085871 cardiolipin (tetraoctadecanoyl, n-C18:0) + 0.0085871 cardiolipin (14-methyl-hexadecanoyl, anteiso-C17) + 0.0085871 cardiolipin (15-methyl-hexadecanoyl, iso-C17) + 0.0079397 CoA + 0.0079397 Co2+ + 0.026124 CTP + 0.0079397 Cu2+ + 0.056954 L-cysteine + 0.016798 dATP + 0.010079 dCTP + 0.010079 dGTP + DNA replication + 0.016798 dTTP + 0.0079397 FAD + 0.0079397 Fe2+ + 0.0079397 Fe3+ + 0.261 L-glutamine + 0.261 L-glutamate + 0.40933 Glycine + 0.0018061 glycerol teichoic acid (n=45), linked, unsubstituted + 0.0018061 glycerol teichoic acid (n=45), linked, D-ala substituted + 0.0018061 glycerol teichoic acid (n=45), linked, glucose substituted + 0.0079397 Reduced glutathione + 0.042403 GTP + 41.257 H+ + 0.081948 L-histidine + 0.0018061 Isoheptadecanoyllipoteichoic acid (n=24), linked, unsubstituted + 0.0018061 Isoheptadecanoyllipoteichoic acid (n=24), linked, N-acetyl-D-glucosamine + 0.0018061 Isoheptadecanoyllipoteichoic acid (n=24), linked, D-alanine substituted + 0.0018061 Isoheptadecanoyllipoteichoic acid (n=24), linked, glucose substituted + 0.27043 L-isoleucine + 0.0079397 potassium + 0.34746 L-leucine + 0.3237 L-lysine + 0.1135 L-methionine + 0.0079397 magnesium + 0.0079397 Mn2+ + 0.0079397 Menaquinone 8 + 0.0079397 NAD+ + 0.0079397 NADP+ + 0.0085871 phosphatidylethanolamine (dioctadecanoyl, n-C18:0) + 0.0085871 Phosphatidylethanolamine (14-methyl-hexadecanoyl, anteiso-C17) + 0.0085871 Phosphatidylethanolamine (15-methyl-hexadecanoyl, iso-C17) + 0.0085871 Phosphatidylglycerol (dioctadecanoyl, n-C18:0) + 0.0085871 Phosphatidylglycerol (14-methyl-hexadecanoyl, anteiso-C17) + 0.0085871 Phosphatidylglycerol (15-methyl-hexadecanoyl, iso-C17) + 0.17619 L-phenylalanine + 0.0079397 Protoheme + 0.16103 L-proline + Protein biosynthesis + 0.0079397 Putrescine + 0.0079397 Pyridoxal 5-phosphate + 0.0079397 Ubiquinone-8 + 0.0079397 Riboflavin + RNA transcription + 0.21675 L-serine + 0.0079397 Siroheme + 0.0079397 sulfate + 0.0079397 Spermidine + 0.0018061 Stearoyllipoteichoic acid (n=24), linked, unsubstituted + 0.0018061 Stearoyllipoteichoic acid (n=24), linked, N-acetyl-D-glucosamine + 0.0018061 Stearoyllipoteichoic acid (n=24), linked, D-alanine substituted + 0.0018061 Stearoyllipoteichoic acid (n=24), linked, glucose substituted + 0.0018061 minor teichoic acid (acetylgalactosamine glucose phosphate, n=30) + 0.0079397 5,6,7,8-Tetrahydrofolate + 0.0079397 Thiamine diphosphate + 0.18684 L-threonine + 0.054496 L-tryptophan + 0.11104 L-tyrosine + 0.0018061 Undecaprenyl diphosphate + 0.028225 UTP + 0.30772 L-valine + 0.0079397 Zinc => 0.0072242 Peptidoglycan polymer (n-1 subunits) + 41.257 ADP + 0.0079397 apoprotein + Produced biomass + 0.0079397 Cobinamide + 0.0079397 5,6-Dimethylbenzimidazole + 45.354 H2O + 41.2491 phosphate + 0.1849 Diphosphate  (cytosol)

10. NADH dehydrogenase (demethylmenaquinone-8 & 0 protons) (NADH9), EC 1.6.5.3
   2-Demethylmenaquinone 8 + H+ + NADH => 2-Demethylmenaquinol 8 + NAD+  (cytosol)
   Genes: WOE_RS05705 or WOE_RS13750
   MetaNetX MNXR26765

11. Trimethylamine N-oxide reductase (demethylmenaquinol 8) (TMAOR2), EC 1.6.6.9
   2-Demethylmenaquinol 8 + H+ + Trimethylamine N-oxide => 2-Demethylmenaquinone 8 + H2O + trimethylamine  (cytosol)
   MetaNetX MNXR26771

Genes: WOE_RS15575, WOE_RS15570, WOE_RS15580, WOE_RS15565, WOE_RS15560, 1169304.3.1919_19.peg, 1169304.3.1920.peg, WOE_RS13780, WOE_RS13750, WOE_RS05705